Tetracycline biosynthesis - Streptomyces sp. N50
KEGG pathway strk00253
Organism: Streptomyces sp. N50 (Prokaryotes > Bacteria > Actinomycetota > Streptomyces)
Derived from the reference map by orthology, which does not show that the pathway is active here.
Only part of this genome's gene assignments is listed here.
Class: Metabolism > Metabolism of terpenoids and polyketides

[Reactions]
- 18-Carbamoyl-3,5,7,9,11,13,15,17-octaoxooctadecanoyl-[acp] => C-9 Reduced nonaketamide. 18-Carbamoyl-3,5,7,9,11,13,15,17-octaoxooctadecanoyl-[acp] + NADPH + H+ <=> C-9 Reduced nonaketamide + NADP+ (R06642, EC 1.1.1.-). Catalysed by ketoreductase: fabG (R2B38_43155).
